Model Exported from COBRA Toolbox (hongzhonglu/yeast_GEM_multi_omics_analysis): Sphingolipid metabolism
Organism: Saccharomyces cerevisiae S288C
80 reactions and 11 genes.

- 3-ketosphinganine + H+ + NADPH -> NADP(+) + sphinganine in the cytoplasm. 3-dehydrosphinganine reductase, encoded by TSC10 [YBR265W]. model.S(602,36) curated (PR #222)
- lignoceric acid + sphinganine <-> ceramide-1 (C24) + H2O in the cytoplasm. dihydroceramidase, encoded by YDC1 [YPL087W]. model.S(611,297) curated (PR #222)
- ceramide-1 (C24) + H+ + NADPH + oxygen -> ceramide-2' (C24) + H2O + NADP(+) in the cytoplasm. ceramide-1 hydroxylase (24C), encoded by SCS7 [YMR272C].
- cerotic acid + sphinganine <-> ceramide-1 (C26) + H2O in the cytoplasm. dihydroceramidase, encoded by YDC1 [YPL087W]. model.S(611,298) curated (PR #222)
- ceramide-1 (C26) + H+ + NADPH + oxygen -> ceramide-2' (C26) + H2O + NADP(+) in the cytoplasm. ceramide-1 hydroxylase (26C), encoded by SCS7 [YMR272C].
- ATP + sphinganine -> ADP + H+ + sphinganine 1-phosphate in the cytoplasm. sphingolipid long chain base kinase (sphinganine), encoded by LCB5 [YLR260W] or LCB4 [YOR171C].
- sphinganine 1-phosphate -> hexadecanal + O-phosphoethanolamine in the cytoplasm. sphinganine phosphate lyase, encoded by DPL1 [YDR294C].
- H2O + sphinganine 1-phosphate -> phosphate + sphinganine in the cytoplasm. sphingoid base-phosphate phosphatase (sphinganine 1-phosphatase), encoded by LCB3 [YJL134W] or YSR3 [YKR053C].
- H2O + mannosylinositol phosphorylceramide A (C24) -> ceramide-1 (C24) + mannose-1D-myo-inositol 1-phosphate in the cytoplasm. IPS phospholipase C, encoded by ISC1 [YER019W].
- H2O + mannosylinositol phosphorylceramide A (C26) -> ceramide-1 (C26) + mannose-1D-myo-inositol 1-phosphate in the cytoplasm. IPS phospholipase C, encoded by ISC1 [YER019W].
- H2O + mannosylinositol phosphorylceramide B' (C24) -> ceramide-2' (C24) + mannose-1D-myo-inositol 1-phosphate in the cytoplasm. IPS phospholipase C, encoded by ISC1 [YER019W].
- H2O + mannosylinositol phosphorylceramide B' (C26) -> ceramide-2' (C26) + mannose-1D-myo-inositol 1-phosphate in the cytoplasm. IPS phospholipase C, encoded by ISC1 [YER019W].
- H2O + mannosylinositol phosphorylceramide B (C24) -> ceramide-2 (C24) + mannose-1D-myo-inositol 1-phosphate in the cytoplasm. IPS phospholipase C, encoded by ISC1 [YER019W].
- ceramide-2 (C24) + H+ + NADPH + oxygen -> ceramide-3 (C24) + H2O + NADP(+) in the cytoplasm. ceramide-3 synthase (24C), encoded by SCS7 [YMR272C].
- ceramide-3 (C24) + H+ + NADPH + oxygen -> ceramide-4 (C24) + H2O + NADP(+) in the cytoplasm. ceramide-4 synthase (24C), encoded by SCS7 [YMR272C].
- ceramide-2 (C24) + H2O -> lignoceric acid + phytosphingosine in the cytoplasm. dihydroceramidase, encoded by YDC1 [YPL087W]. model.S(611,299) curated (PR #222)
- lignoceric acid + phytosphingosine -> ceramide-2 (C24) + H2O in the cytoplasm. phytoceramidase, encoded by YPC1 [YBR183W]. model.S(611,708) curated (PR #222)
- ATP + phytosphingosine -> ADP + H+ + phytosphingosine 1-phosphate in the cytoplasm. sphingolipid long chain base kinase (phytosphingosine), encoded by LCB5 [YLR260W] or LCB4 [YOR171C].
- phytosphingosine 1-phosphate -> 2-hydroxyhexadecanal + O-phosphoethanolamine in the cytoplasm. Phytosphingosine phosphate lyase, encoded by DPL1 [YDR294C].
- H2O + phytosphingosine 1-phosphate -> phosphate + phytosphingosine in the cytoplasm. sphingoid base-phosphate phosphatase (phytosphingosine 1-phosphate), encoded by LCB3 [YJL134W] or YSR3 [YKR053C].
- H2O + mannosylinositol phosphorylceramide B (C26) -> ceramide-2 (C26) + mannose-1D-myo-inositol 1-phosphate in the cytoplasm. IPS phospholipase C, encoded by ISC1 [YER019W].
- ceramide-2 (C26) + H+ + NADPH + oxygen -> ceramide-3 (C26) + H2O + NADP(+) in the cytoplasm. ceramide-3 synthase (26C), encoded by SCS7 [YMR272C].
- ceramide-3 (C26) + H+ + NADPH + oxygen -> ceramide-4 (C26) + H2O + NADP(+) in the cytoplasm. ceramide-4 synthase (26C), encoded by SCS7 [YMR272C].
- ceramide-2 (C26) + H2O -> cerotic acid + phytosphingosine in the cytoplasm. dihydroceramidase, encoded by YDC1 [YPL087W]. model.S(611,300) curated (PR #222)
- H2O + mannosylinositol phosphorylceramide C (C24) -> ceramide-3 (C24) + mannose-1D-myo-inositol 1-phosphate in the cytoplasm. IPS phospholipase C, encoded by ISC1 [YER019W].
- H2O + mannosylinositol phosphorylceramide C (C26) -> ceramide-3 (C26) + mannose-1D-myo-inositol 1-phosphate in the cytoplasm. IPS phospholipase C, encoded by ISC1 [YER019W].
- H2O + mannosylinositol phosphorylceramide D (C24) -> ceramide-4 (C24) + mannose-1D-myo-inositol 1-phosphate in the cytoplasm. IPS phospholipase C, encoded by ISC1 [YER019W].
- H2O + mannosylinositol phosphorylceramide D (C26) -> ceramide-4 (C26) + mannose-1D-myo-inositol 1-phosphate in the cytoplasm. IPS phospholipase C, encoded by ISC1 [YER019W].
- H2O + inositol phosphomannosylinositol phosphoceramide A (C24) -> ceramide-1 (C24) + mannose-(1D-myo-inositol 1-phosphate)2 in the cytoplasm. IPS phospholipase C, encoded by ISC1 [YER019W].
- H2O + inositol phosphomannosylinositol phosphoceramide A (C26) -> ceramide-1 (C26) + mannose-(1D-myo-inositol 1-phosphate)2 in the cytoplasm. IPS phospholipase C, encoded by ISC1 [YER019W].
- H2O + inositol phosphomannosylinositol phosphoceramide B' (C24) -> ceramide-2' (C24) + mannose-(1D-myo-inositol 1-phosphate)2 in the cytoplasm. IPS phospholipase C, encoded by ISC1 [YER019W].
- H2O + inositol phosphomannosylinositol phosphoceramide B' (C26) -> ceramide-2' (C26) + mannose-(1D-myo-inositol 1-phosphate)2 in the cytoplasm. IPS phospholipase C, encoded by ISC1 [YER019W].
- H2O + inositol phosphomannosylinositol phosphoceramide B (C24) -> ceramide-2 (C24) + mannose-(1D-myo-inositol 1-phosphate)2 in the cytoplasm. IPS phospholipase C, encoded by ISC1 [YER019W].
- H2O + inositol phosphomannosylinositol phosphoceramide B (C26) -> ceramide-2 (C26) + mannose-(1D-myo-inositol 1-phosphate)2 in the cytoplasm. IPS phospholipase C, encoded by ISC1 [YER019W].
- H2O + inositol phosphomannosylinositol phosphoceramide C (C24) -> ceramide-3 (C24) + mannose-(1D-myo-inositol 1-phosphate)2 in the cytoplasm. IPS phospholipase C, encoded by ISC1 [YER019W].
- H2O + inositol phosphomannosylinositol phosphoceramide C (C26) -> ceramide-3 (C26) + mannose-(1D-myo-inositol 1-phosphate)2 in the cytoplasm. IPS phospholipase C, encoded by ISC1 [YER019W].
- H2O + inositol phosphomannosylinositol phosphoceramide D (C24) -> ceramide-4 (C24) + mannose-(1D-myo-inositol 1-phosphate)2 in the cytoplasm. IPS phospholipase C, encoded by ISC1 [YER019W].
- H2O + inositol phosphomannosylinositol phosphoceramide D (C26) -> ceramide-4 (C26) + mannose-(1D-myo-inositol 1-phosphate)2 in the cytoplasm. IPS phospholipase C, encoded by ISC1 [YER019W].
- H2O + inositol-P-ceramide A (C24) -> 1D-myo-inositol 3-phosphate + ceramide-1 (C24) + 2 H+ in the cytoplasm. IPS phospholipase C, encoded by ISC1 [YER019W]. model.S(606,481) curated (PR #222)
- H2O + inositol-P-ceramide A (C26) -> 1D-myo-inositol 3-phosphate + ceramide-1 (C26) + 2 H+ in the cytoplasm. IPS phospholipase C, encoded by ISC1 [YER019W]. model.S(606,482) curated (PR #222)
- H2O + inositol-P-ceramide B' (C24) -> 1D-myo-inositol 3-phosphate + ceramide-2' (C24) + 2 H+ in the cytoplasm. IPS phospholipase C, encoded by ISC1 [YER019W]. model.S(606,483) curated (PR #222)
- H2O + inositol-P-ceramide B' (C26) -> 1D-myo-inositol 3-phosphate + ceramide-2' (C26) + 2 H+ in the cytoplasm. IPS phospholipase C, encoded by ISC1 [YER019W]. model.S(606,484) curated (PR #222)
- H2O + inositol-P-ceramide B (C24) -> 1D-myo-inositol 3-phosphate + ceramide-2 (C24) + 2 H+ in the cytoplasm. IPS phospholipase C, encoded by ISC1 [YER019W]. model.S(606,485) curated (PR #222)
- H2O + inositol-P-ceramide B (C26) -> 1D-myo-inositol 3-phosphate + ceramide-2 (C26) + 2 H+ in the cytoplasm. IPS phospholipase C, encoded by ISC1 [YER019W]. model.S(606,486) curated (PR #222)
- H2O + inositol-P-ceramide C (C24) -> 1D-myo-inositol 3-phosphate + ceramide-3 (C24) + 2 H+ in the cytoplasm. IPS phospholipase C, encoded by ISC1 [YER019W]. model.S(606,487) curated (PR #222)
- H2O + inositol-P-ceramide C (C26) -> 1D-myo-inositol 3-phosphate + ceramide-3 (C26) + 2 H+ in the cytoplasm. IPS phospholipase C, encoded by ISC1 [YER019W]. model.S(606,488) curated (PR #222)
- H2O + inositol-P-ceramide D (C24) -> 1D-myo-inositol 3-phosphate + ceramide-4 (C24) + 2 H+ in the cytoplasm. IPS phospholipase C, encoded by ISC1 [YER019W]. model.S(606,489) curated (PR #222)
- H2O + inositol-P-ceramide D (C26) -> 1D-myo-inositol 3-phosphate + ceramide-4 (C26) + 2 H+ in the cytoplasm. IPS phospholipase C, encoded by ISC1 [YER019W]. model.S(606,490) curated (PR #222)
- H2O + mannosylinositol phosphorylceramide A (C24) -> ceramide-1 (C24) + mannose-1D-myo-inositol 1-phosphate in the cytoplasm. IPS phospholipase C, encoded by ISC1 [YER019W].
- H2O + mannosylinositol phosphorylceramide A (C26) -> ceramide-1 (C26) + mannose-1D-myo-inositol 1-phosphate in the cytoplasm. IPS phospholipase C, encoded by ISC1 [YER019W].
- H2O + mannosylinositol phosphorylceramide B' (C24) -> ceramide-2' (C24) + mannose-1D-myo-inositol 1-phosphate in the cytoplasm. IPS phospholipase C, encoded by ISC1 [YER019W].
- H2O + mannosylinositol phosphorylceramide B' (C26) -> ceramide-2' (C26) + mannose-1D-myo-inositol 1-phosphate in the cytoplasm. IPS phospholipase C, encoded by ISC1 [YER019W].
- H2O + mannosylinositol phosphorylceramide B (C24) -> ceramide-2 (C24) + mannose-1D-myo-inositol 1-phosphate in the cytoplasm. IPS phospholipase C, encoded by ISC1 [YER019W].
- H2O + mannosylinositol phosphorylceramide B (C26) -> ceramide-2 (C26) + mannose-1D-myo-inositol 1-phosphate in the cytoplasm. IPS phospholipase C, encoded by ISC1 [YER019W].
- H2O + mannosylinositol phosphorylceramide C (C24) -> ceramide-3 (C24) + mannose-1D-myo-inositol 1-phosphate in the cytoplasm. IPS phospholipase C, encoded by ISC1 [YER019W].
- H2O + mannosylinositol phosphorylceramide C (C26) -> ceramide-3 (C26) + mannose-1D-myo-inositol 1-phosphate in the cytoplasm. IPS phospholipase C, encoded by ISC1 [YER019W].
- H2O + mannosylinositol phosphorylceramide D (C24) -> ceramide-4 (C24) + mannose-1D-myo-inositol 1-phosphate in the cytoplasm. IPS phospholipase C, encoded by ISC1 [YER019W].
- H2O + mannosylinositol phosphorylceramide D (C26) -> ceramide-4 (C26) + mannose-1D-myo-inositol 1-phosphate in the cytoplasm. IPS phospholipase C, encoded by ISC1 [YER019W].
- H2O + inositol phosphomannosylinositol phosphoceramide A (C24) -> ceramide-1 (C24) + mannose-(1D-myo-inositol 1-phosphate)2 in the cytoplasm. IPS phospholipase C, encoded by ISC1 [YER019W].
- H2O + inositol phosphomannosylinositol phosphoceramide A (C26) -> ceramide-1 (C26) + mannose-(1D-myo-inositol 1-phosphate)2 in the cytoplasm. IPS phospholipase C, encoded by ISC1 [YER019W].
- H2O + inositol phosphomannosylinositol phosphoceramide B' (C24) -> ceramide-2' (C24) + mannose-(1D-myo-inositol 1-phosphate)2 in the cytoplasm. IPS phospholipase C, encoded by ISC1 [YER019W].
- H2O + inositol phosphomannosylinositol phosphoceramide B' (C26) -> ceramide-2' (C26) + mannose-(1D-myo-inositol 1-phosphate)2 in the cytoplasm. IPS phospholipase C, encoded by ISC1 [YER019W].
- H2O + inositol phosphomannosylinositol phosphoceramide B (C24) -> ceramide-2 (C24) + mannose-(1D-myo-inositol 1-phosphate)2 in the cytoplasm. IPS phospholipase C, encoded by ISC1 [YER019W].
- H2O + inositol phosphomannosylinositol phosphoceramide B (C26) -> ceramide-2 (C26) + mannose-(1D-myo-inositol 1-phosphate)2 in the cytoplasm. IPS phospholipase C, encoded by ISC1 [YER019W].
- H2O + inositol phosphomannosylinositol phosphoceramide C (C24) -> ceramide-3 (C24) + mannose-(1D-myo-inositol 1-phosphate)2 in the cytoplasm. IPS phospholipase C, encoded by ISC1 [YER019W].
- H2O + inositol phosphomannosylinositol phosphoceramide C (C26) -> ceramide-3 (C26) + mannose-(1D-myo-inositol 1-phosphate)2 in the cytoplasm. IPS phospholipase C, encoded by ISC1 [YER019W].
- H2O + inositol phosphomannosylinositol phosphoceramide D (C24) -> ceramide-4 (C24) + mannose-(1D-myo-inositol 1-phosphate)2 in the cytoplasm. IPS phospholipase C, encoded by ISC1 [YER019W].
- H2O + inositol phosphomannosylinositol phosphoceramide D (C26) -> ceramide-4 (C26) + mannose-(1D-myo-inositol 1-phosphate)2 in the cytoplasm. IPS phospholipase C, encoded by ISC1 [YER019W].
- H2O + inositol-P-ceramide A (C24) -> 1D-myo-inositol 1-phosphate + ceramide-1 (C24) + 2 H+ in the cytoplasm. IPS phospholipase C, encoded by ISC1 [YER019W]. model.S(602,511) curated (PR #222)
- H2O + inositol-P-ceramide A (C26) -> 1D-myo-inositol 1-phosphate + ceramide-1 (C26) + 2 H+ in the cytoplasm. IPS phospholipase C, encoded by ISC1 [YER019W]. model.S(602,512) curated (PR #222)
- H2O + inositol-P-ceramide B' (C24) -> 1D-myo-inositol 1-phosphate + ceramide-2' (C24) + 2 H+ in the cytoplasm. IPS phospholipase C, encoded by ISC1 [YER019W]. model.S(602,513) curated (PR #222)
- H2O + inositol-P-ceramide B' (C26) -> 1D-myo-inositol 1-phosphate + ceramide-2' (C26) + 2 H+ in the cytoplasm. IPS phospholipase C, encoded by ISC1 [YER019W]. model.S(602,514) curated (PR #222)
- H2O + inositol-P-ceramide B (C24) -> 1D-myo-inositol 1-phosphate + ceramide-2 (C24) + 2 H+ in the cytoplasm. IPS phospholipase C, encoded by ISC1 [YER019W]. model.S(602,515) curated (PR #222)
- H2O + inositol-P-ceramide B (C26) -> 1D-myo-inositol 1-phosphate + ceramide-2 (C26) + 2 H+ in the cytoplasm. IPS phospholipase C, encoded by ISC1 [YER019W]. model.S(602,516) curated (PR #222)
- H2O + inositol-P-ceramide C (C24) -> 1D-myo-inositol 1-phosphate + ceramide-3 (C24) + 2 H+ in the cytoplasm. IPS phospholipase C, encoded by ISC1 [YER019W]. model.S(602,517) curated (PR #222)
- H2O + inositol-P-ceramide C (C26) -> 1D-myo-inositol 1-phosphate + ceramide-3 (C26) + 2 H+ in the cytoplasm. IPS phospholipase C, encoded by ISC1 [YER019W]. model.S(602,518) curated (PR #222)
- H2O + inositol-P-ceramide D (C24) -> 1D-myo-inositol 1-phosphate + ceramide-4 (C24) + 2 H+ in the cytoplasm. IPS phospholipase C, encoded by ISC1 [YER019W]. model.S(602,519) curated (PR #222)
- H2O + inositol-P-ceramide D (C26) -> 1D-myo-inositol 1-phosphate + ceramide-4 (C26) + 2 H+ in the cytoplasm. IPS phospholipase C, encoded by ISC1 [YER019W]. model.S(602,520) curated (PR #222)
- H2O + NAD + 2-Propynal <-> 2 H+ + NADH + Propynoate in the cytoplasm. 2-Propyn-1-al:NAD+ oxidoreductase, encoded by HFD1 [YMR110C]. added after new annotation (PR #142)
- H2O + NAD + 3alpha,7alpha-Dihydroxy-5beta-cholestan-26-al <-> 2 H+ + NADH + 3alpha,7alpha-Dihydroxy-5beta-cholestanate in the cytoplasm. 3alpha,7alpha-Dihydroxy-5beta-cholestan-26-al:NAD+ oxidoreductase, encoded by HFD1 [YMR110C]. added after new annotation (PR #142)